NT5046 (franciscozorrilla/melanie_screen_GEMs): NAD Metabolism
Organism: an organism or community that the file does not name
3 reactions and 2 genes.
The model file names no subsystems; reactions are grouped by the subsystem or pathway that their identifiers have in BiGG, VMH, KEGG or MetaCyc, so a group may be only a fragment of its pathway.

1. Nicotinate-mononucleotide adenylyltransferase (NADS2), EC 6.3.5.1
   ATP + Deamino-NAD+ + L-Glutamine + H2O -> AMP + L-Glutamate + H+ + Nicotinamide adenine dinucleotide + Diphosphate  (cytosol)
   Genes: NZ_CP027002_1_3313

2. Nicotinamide ribonucleotide phosphohydrolase (NMNHYD), EC 3.1.3.5
   H2O + NMN -> Phosphate + N Ribosylnicotinamide C11H15N2O5  (cytosol)

3. Purine nucleoside phosphorylase (PNP), EC 2.4.2.1
   Phosphate + N Ribosylnicotinamide C11H15N2O5 <-> H+ + Nicotinamide + Alpha-D-Ribose 1-phosphate  (cytosol)
   Genes: NZ_CP027002_1_1526